One subsystem of iEco1335_W3110 (laurashub/BMI206IndividualProject), a genome-scale metabolic model of an organism or community that the file does not name: 306 reactions and 230 genes (part 2 of 2).

161. L-homoserineserine efflux via proton symport
   H+ [periplasm] + L-Homoserine [cytosol] -> H+ [cytosol] + L-Homoserine [periplasm]
   Genes: (ECK0802) or (ECK3818)

162. 3-(3-hydroxyphenyl)propionate transport via proton symport, reversible (periplasm)
   3-(3-hydroxy-phenyl)propionate [periplasm] + H+ [periplasm] <-> 3-(3-hydroxy-phenyl)propionate [cytosol] + H+ [cytosol]
   Genes: ECK0350

163. Hypoxanthine transport (periplasm)
   Hypoxanthine [periplasm] <-> Hypoxanthine [cytosol]
   Genes: NONE

164. L-idonate transport via proton symport, reversible (periplasm)
   H+ [periplasm] + L-Idonate [periplasm] <-> H+ [cytosol] + L-Idonate [cytosol]
   Genes: ECK4258

165. L-isoleucine transport via ABC system (periplasm)
   ATP [cytosol] + H2O [cytosol] + L-Isoleucine [periplasm] -> ADP [cytosol] + H+ [cytosol] + L-Isoleucine [cytosol] + Phosphate [cytosol]
   Genes: ECK3438 and ECK3439 and ECK3440 and ECK3441 and ECK3444

166. L-isoleucine reversible transport via proton symport (periplasm)
   H+ [periplasm] + L-Isoleucine [periplasm] <-> H+ [cytosol] + L-Isoleucine [cytosol]
   Genes: ECK0395

167. Na+/myo-inositol symporter (periplasm)
   myo-Inositol [periplasm] + Sodium [periplasm] -> myo-Inositol [cytosol] + Sodium [cytosol]
   Genes: ECK3670

168. inosine transport in via proton symport (periplasm)
   H+ [periplasm] + Inosine [periplasm] -> H+ [cytosol] + Inosine [cytosol]
   Genes: ECK2959

169. inosine transport in via proton symport, reversible (periplasm)
   H+ [periplasm] + Inosine [periplasm] <-> H+ [cytosol] + Inosine [cytosol]
   Genes: ECK2400

170. isethionate transport via ABC system (periplasm)
   ATP [cytosol] + H2O [cytosol] + Isethionic acid [periplasm] -> ADP [cytosol] + H+ [cytosol] + Isethionic acid [cytosol] + Phosphate [cytosol]
   Genes: (ECK0362 and ECK0363 and ECK0364) or (ECK0924 and ECK0925 and ECK0927)

171. KDO(2)-lipid IV A transport via ABC system (periplasm)
   ATP [cytosol] + H2O [cytosol] + KDO(2)-lipid IV(A) [cytosol] -> ADP [cytosol] + H+ [cytosol] + KDO(2)-lipid IV(A) [periplasm] + Phosphate [cytosol]
   Genes: ECK0905

172. L-leucine transport via ABC system (periplasm)
   ATP [cytosol] + H2O [cytosol] + L-Leucine [periplasm] -> ADP [cytosol] + H+ [cytosol] + L-Leucine [cytosol] + Phosphate [cytosol]
   Genes: (ECK3438 and ECK3439 and ECK3440 and ECK3441 and ECK3442) or (ECK3438 and ECK3439 and ECK3440 and ECK3441 and ECK3444)

173. L-leucine reversible transport via proton symport (periplasm)
   H+ [periplasm] + L-Leucine [periplasm] <-> H+ [cytosol] + L-Leucine [cytosol]
   Genes: ECK0395

174. L-Lyxose transport via proton symport (periplasm)
   H+ [periplasm] + L-Lyxose [periplasm] -> H+ [cytosol] + L-Lyxose [cytosol]
   Genes: ECK3900

175. L-lactate reversible transport via proton symport (periplasm)
   H+ [periplasm] + L-Lactate [periplasm] <-> H+ [cytosol] + L-Lactate [cytosol]
   Genes: NONE

176. D-Malate transport via proton symport (2 H) (periplasm)
   2 H+ [periplasm] + D-Malate [periplasm] -> 2 H+ [cytosol] + D-Malate [cytosol]
   Genes: ECK3513

177. Malate transport via proton symport (2 H) (periplasm)
   2 H+ [periplasm] + L-Malate [periplasm] -> 2 H+ [cytosol] + L-Malate [cytosol]
   Genes: ECK3513

178. Malate transport via proton symport (3 H) (periplasm)
   3 H+ [periplasm] + L-Malate [periplasm] -> 3 H+ [cytosol] + L-Malate [cytosol]
   Genes: ECK4116

179. maltose transport via ABC system (periplasm)
   ATP [cytosol] + H2O [cytosol] + Maltose [periplasm] -> ADP [cytosol] + H+ [cytosol] + Maltose [cytosol] + Phosphate [cytosol]
   Genes: ECK4024 and ECK4025 and ECK4026 and ECK4027

180. maltohexaose transport via ABC system (periplasm)
   ATP [cytosol] + H2O [cytosol] + Maltohexaose [periplasm] -> ADP [cytosol] + H+ [cytosol] + Maltohexaose [cytosol] + Phosphate [cytosol]
   Genes: ECK4024 and ECK4025 and ECK4026 and ECK4027

181. maltopentaose transport via ABC system (periplasm)
   ATP [cytosol] + H2O [cytosol] + Maltopentaose [periplasm] -> ADP [cytosol] + H+ [cytosol] + Maltopentaose [cytosol] + Phosphate [cytosol]
   Genes: ECK4024 and ECK4025 and ECK4026 and ECK4027

182. maltose transport via PEP:Pyr PTS (periplasm)
   Maltose [periplasm] + Phosphoenolpyruvate [cytosol] -> Maltose 6'-phosphate [cytosol] + Pyruvate [cytosol]
   Genes: ECK1616 and ECK2410 and ECK2411 and ECK2412

183. Maltotriose transport via ABC system (periplasm)
   ATP [cytosol] + H2O [cytosol] + Maltotriose [periplasm] -> ADP [cytosol] + H+ [cytosol] + Maltotriose [cytosol] + Phosphate [cytosol]
   Genes: ECK4024 and ECK4025 and ECK4026 and ECK4027

184. maltotetraose transport via ABC system (periplasm)
   ATP [cytosol] + H2O [cytosol] + Maltotetraose [periplasm] -> ADP [cytosol] + H+ [cytosol] + Maltotetraose [cytosol] + Phosphate [cytosol]
   Genes: ECK4024 and ECK4025 and ECK4026 and ECK4027

185. Mannose-6-phosphate transport via phosphate antiport (periplasm)
   D-Mannose 6-phosphate [periplasm] + 2 Phosphate [cytosol] -> D-Mannose 6-phosphate [cytosol] + 2 Phosphate [periplasm]
   Genes: ECK3657

186. 2-O-alpha-mannosyl-D-glycerate transport via PEP:Pyr PTS (periplasm)
   2(alpha-D-Mannosyl)-D-glycerate [periplasm] + Phosphoenolpyruvate [cytosol] -> 2(alpha-D-Mannosyl-6-phosphate)-D-glycerate [cytosol] + Pyruvate [cytosol]
   Genes: ECK0719 and ECK2410 and ECK2411

187. D-mannose transport via PEP:Pyr PTS (periplasm)
   D-Mannose [periplasm] + Phosphoenolpyruvate [cytosol] -> D-Mannose 6-phosphate [cytosol] + Pyruvate [cytosol]
   Genes: ECK1815 and ECK1816 and ECK1817 and ECK2410 and ECK2411

188. L-methionine transport via ABC system (periplasm)
   ATP [cytosol] + H2O [cytosol] + L-Methionine [periplasm] -> ADP [cytosol] + H+ [cytosol] + L-Methionine [cytosol] + Phosphate [cytosol]
   Genes: ECK0197 and ECK0198 and ECK0199

189. D-methionine transport via ABC system (periplasm)
   ATP [cytosol] + H2O [cytosol] + D-Methionine [periplasm] -> ADP [cytosol] + H+ [cytosol] + D-Methionine [cytosol] + Phosphate [cytosol]
   Genes: ECK0197 and ECK0198 and ECK0199

190. L-methionine S-oxide transport via ABC system (periplasm)
   ATP [cytosol] + H2O [cytosol] + L-Methionine Sulfoxide [periplasm] -> ADP [cytosol] + H+ [cytosol] + L-Methionine Sulfoxide [cytosol] + Phosphate [cytosol]
   Genes: NONE

191. L-methionine R-oxide transport via ABC system (periplasm)
   ATP [cytosol] + H2O [cytosol] + L-methionine-R-sulfoxide [periplasm] -> ADP [cytosol] + H+ [cytosol] + L-methionine-R-sulfoxide [cytosol] + Phosphate [cytosol]
   Genes: NONE

192. S-methylmethionine permease (periplasm)
   H+ [periplasm] + S-Methyl-L-methionine [periplasm] -> H+ [cytosol] + S-Methyl-L-methionine [cytosol]
   Genes: ECK0262

193. mannitol transport via PEP:Pyr PTS (periplasm)
   D-Mannitol [periplasm] + Phosphoenolpyruvate [cytosol] -> D-Mannitol 1-phosphate [cytosol] + Pyruvate [cytosol]
   Genes: ECK2410 and ECK2411 and ECK3588

194. manganese (Mn+2) transport in via proton symport (periplasm)
   H+ [periplasm] + Mn2+ [periplasm] -> H+ [cytosol] + Mn2+ [cytosol]
   Genes: ECK2387

195. methanesulfonate transport via ABC system (periplasm)
   ATP [cytosol] + H2O [cytosol] + methanesulfonate [periplasm] -> ADP [cytosol] + H+ [cytosol] + methanesulfonate [cytosol] + Phosphate [cytosol]
   Genes: ECK0924 and ECK0925 and ECK0927

196. Nicotinic acid uptake (periplasm)
   Nicotinate [periplasm] -> Nicotinate [cytosol]
   Genes: NONE

197. NMN permease (periplasm)
   NMN [periplasm] -> NMN [cytosol]
   Genes: ECK0740

198. NMN transport via NMN glycohydrolase (periplasm), EC 3.2.2.14
   H2O [cytosol] + NMN [periplasm] -> H+ [cytosol] + Nicotinamide [cytosol] + alpha-D-Ribose 5-phosphate [cytosol]
   Genes: NONE

199. Orotate transport via proton symport (2 H) (periplasm)
   2 H+ [periplasm] + Orotate [periplasm] -> 2 H+ [cytosol] + Orotate [cytosol]
   Genes: ECK3513

200. phosphatidate transport via ABC system (n-C12:0, periplasm)
   ATP [cytosol] + H2O [cytosol] + 1,2-didodecanoyl-sn-glycerol 3-phosphate [cytosol] -> ADP [cytosol] + H+ [cytosol] + 1,2-didodecanoyl-sn-glycerol 3-phosphate [periplasm] + Phosphate [cytosol]
   Genes: ECK0905

201. phosphatidate transport via ABC system (n-C14:0, periplasm)
   ATP [cytosol] + H2O [cytosol] + 1,2-ditetradecanoyl-sn-glycerol 3-phosphate [cytosol] -> ADP [cytosol] + H+ [cytosol] + 1,2-ditetradecanoyl-sn-glycerol 3-phosphate [periplasm] + Phosphate [cytosol]
   Genes: ECK0905

202. phosphatidate transport via ABC system (n-C14:1, periplasm)
   ATP [cytosol] + H2O [cytosol] + 1,2-ditetradec-7-enoyl-sn-glycerol 3-phosphate [cytosol] -> ADP [cytosol] + H+ [cytosol] + 1,2-ditetradec-7-enoyl-sn-glycerol 3-phosphate [periplasm] + Phosphate [cytosol]
   Genes: ECK0905

203. phosphatidate transport via ABC system (n-C16:0, periplasm)
   ATP [cytosol] + H2O [cytosol] + 1,2-dihexadecanoyl-sn-glycerol 3-phosphate [cytosol] -> ADP [cytosol] + H+ [cytosol] + 1,2-dihexadecanoyl-sn-glycerol 3-phosphate [periplasm] + Phosphate [cytosol]
   Genes: ECK0905

204. phosphatidate transport via ABC system (n-C16:1, periplasm)
   ATP [cytosol] + H2O [cytosol] + 1,2-dihexadec-9-enoyl-sn-glycerol 3-phosphate [cytosol] -> ADP [cytosol] + H+ [cytosol] + 1,2-dihexadec-9-enoyl-sn-glycerol 3-phosphate [periplasm] + Phosphate [cytosol]
   Genes: ECK0905

205. phosphatidate transport via ABC system (n-C18:0, periplasm)
   ATP [cytosol] + H2O [cytosol] + 1,2-dioctadecanoyl-sn-glycerol 3-phosphate [cytosol] -> ADP [cytosol] + H+ [cytosol] + 1,2-dioctadecanoyl-sn-glycerol 3-phosphate [periplasm] + Phosphate [cytosol]
   Genes: ECK0905

206. phosphatidate transport via ABC system (n-C18:1, periplasm)
   ATP [cytosol] + H2O [cytosol] + 1,2-dioctadec-11-enoyl-sn-glycerol 3-phosphate [cytosol] -> ADP [cytosol] + H+ [cytosol] + 1,2-dioctadec-11-enoyl-sn-glycerol 3-phosphate [periplasm] + Phosphate [cytosol]
   Genes: ECK0905

207. phenylacetaldehyde reversible transport via proton symport (periplasm)
   H+ [periplasm] + Phenylacetaldehyde [periplasm] <-> H+ [cytosol] + Phenylacetaldehyde [cytosol]
   Genes: NONE

208. phosphatidylethanolamine transport via ABC system (n-C12:0, periplasm)
   ATP [cytosol] + H2O [cytosol] + phosphatidylethanolamine (didodecanoyl, n-C12:0) [cytosol] -> ADP [cytosol] + H+ [cytosol] + phosphatidylethanolamine (didodecanoyl, n-C12:0) [periplasm] + Phosphate [cytosol]
   Genes: ECK0905

209. phosphatidylethanolamine transport via ABC system (n-C14:0, periplasm)
   ATP [cytosol] + H2O [cytosol] + phosphatidylethanolamine (ditetradecanoyl, n-C14:0) [cytosol] -> ADP [cytosol] + H+ [cytosol] + phosphatidylethanolamine (ditetradecanoyl, n-C14:0) [periplasm] + Phosphate [cytosol]
   Genes: ECK0905

210. phosphatidylethanolamine transport via ABC system (n-C14:1, periplasm)
   ATP [cytosol] + H2O [cytosol] + phosphatidylethanolamine (ditetradec-7-enoyl, n-C14:1) [cytosol] -> ADP [cytosol] + H+ [cytosol] + phosphatidylethanolamine (ditetradec-7-enoyl, n-C14:1) [periplasm] + Phosphate [cytosol]
   Genes: ECK0905

211. phosphatidylethanolamine transport via ABC system (n-C16:0, periplasm)
   ATP [cytosol] + H2O [cytosol] + phosphatidylethanolamine (dihexadecanoyl, n-C16:0) [cytosol] -> ADP [cytosol] + H+ [cytosol] + phosphatidylethanolamine (dihexadecanoyl, n-C16:0) [periplasm] + Phosphate [cytosol]
   Genes: ECK0905

212. phosphatidylethanolamine transport via ABC system (n-C16:1, periplasm)
   ATP [cytosol] + H2O [cytosol] + phosphatidylethanolamine (dihexadec-9enoyl, n-C16:1) [cytosol] -> ADP [cytosol] + H+ [cytosol] + phosphatidylethanolamine (dihexadec-9enoyl, n-C16:1) [periplasm] + Phosphate [cytosol]
   Genes: ECK0905

213. phosphatidylethanolamine transport via ABC system (n-C18:0, periplasm)
   ATP [cytosol] + H2O [cytosol] + phosphatidylethanolamine (dioctadecanoyl, n-C18:0) [cytosol] -> ADP [cytosol] + H+ [cytosol] + phosphatidylethanolamine (dioctadecanoyl, n-C18:0) [periplasm] + Phosphate [cytosol]
   Genes: ECK0905

214. phosphatidylethanolamine transport via ABC system (n-C18:1, periplasm)
   ATP [cytosol] + H2O [cytosol] + phosphatidylethanolamine (dioctadec-11-enoyl, n-C18:1) [cytosol] -> ADP [cytosol] + H+ [cytosol] + phosphatidylethanolamine (dioctadec-11-enoyl, n-C18:1) [periplasm] + Phosphate [cytosol]
   Genes: ECK0905

215. phosphatidylglycerol transport via ABC system (n-C12:0, periplasm)
   ATP [cytosol] + H2O [cytosol] + Phosphatidylglycerol (didodecanoyl, n-C12:0) [cytosol] -> ADP [cytosol] + H+ [cytosol] + Phosphatidylglycerol (didodecanoyl, n-C12:0) [periplasm] + Phosphate [cytosol]
   Genes: ECK0905

216. phosphatidylglycerol transport via ABC system (n-C14:0, periplasm)
   ATP [cytosol] + H2O [cytosol] + Phosphatidylglycerol (ditetradecanoyl, n-C14:0) [cytosol] -> ADP [cytosol] + H+ [cytosol] + Phosphatidylglycerol (ditetradecanoyl, n-C14:0) [periplasm] + Phosphate [cytosol]
   Genes: ECK0905

217. phosphatidylglycerol transport via ABC system (n-C14:1, periplasm)
   ATP [cytosol] + H2O [cytosol] + Phosphatidylglycerol (ditetradec-7-enoyl, n-C14:1) [cytosol] -> ADP [cytosol] + H+ [cytosol] + Phosphatidylglycerol (ditetradec-7-enoyl, n-C14:1) [periplasm] + Phosphate [cytosol]
   Genes: ECK0905

218. phosphatidylglycerol transport via ABC system (n-C16:0, periplasm)
   ATP [cytosol] + H2O [cytosol] + Phosphatidylglycerol (dihexadecanoyl, n-C16:0) [cytosol] -> ADP [cytosol] + H+ [cytosol] + Phosphatidylglycerol (dihexadecanoyl, n-C16:0) [periplasm] + Phosphate [cytosol]
   Genes: ECK0905

219. phosphatidylglycerol transport via ABC system (n-C16:1, periplasm)
   ATP [cytosol] + H2O [cytosol] + Phosphatidylglycerol (dihexadec-9-enoyl, n-C16:1) [cytosol] -> ADP [cytosol] + H+ [cytosol] + Phosphatidylglycerol (dihexadec-9-enoyl, n-C16:1) [periplasm] + Phosphate [cytosol]
   Genes: ECK0905

220. phosphatidylglycerol transport via ABC system (n-C18:0, periplasm)
   ATP [cytosol] + H2O [cytosol] + Phosphatidylglycerol (dioctadecanoyl, n-C18:0) [cytosol] -> ADP [cytosol] + H+ [cytosol] + Phosphatidylglycerol (dioctadecanoyl, n-C18:0) [periplasm] + Phosphate [cytosol]
   Genes: ECK0905

221. phosphatidylglycerol transport via ABC system (n-C18:1, periplasm)
   ATP [cytosol] + H2O [cytosol] + Phosphatidylglycerol (dioctadec-11-enoyl, n-C18:1) [cytosol] -> ADP [cytosol] + H+ [cytosol] + Phosphatidylglycerol (dioctadec-11-enoyl, n-C18:1) [periplasm] + Phosphate [cytosol]
   Genes: ECK0905

222. phosphatidylglycerophosphate transport via ABC system (n-C12:0, periplasm)
   ATP [cytosol] + H2O [cytosol] + Phosphatidylglycerophosphate (didodecanoyl, n-C12:0) [cytosol] -> ADP [cytosol] + H+ [cytosol] + Phosphatidylglycerophosphate (didodecanoyl, n-C12:0) [periplasm] + Phosphate [cytosol]
   Genes: ECK0905

223. phosphatidylglycerophosphate transport via ABC system (n-C14:0, periplasm)
   ATP [cytosol] + H2O [cytosol] + Phosphatidylglycerophosphate (ditetradecanoyl, n-C14:0) [cytosol] -> ADP [cytosol] + H+ [cytosol] + Phosphatidylglycerophosphate (ditetradecanoyl, n-C14:0) [periplasm] + Phosphate [cytosol]
   Genes: ECK0905

224. phosphatidylglycerophosphate transport via ABC system (n-C14:1, periplasm)
   ATP [cytosol] + H2O [cytosol] + Phosphatidylglycerophosphate (ditetradec-7-enoyl, n-C14:1) [cytosol] -> ADP [cytosol] + H+ [cytosol] + Phosphatidylglycerophosphate (ditetradec-7-enoyl, n-C14:1) [periplasm] + Phosphate [cytosol]
   Genes: ECK0905

225. phosphatidylglycerophosphate transport via ABC system (n-C16:0, periplasm)
   ATP [cytosol] + H2O [cytosol] + Phosphatidylglycerophosphate (dihexadecanoyl, n-C16:0) [cytosol] -> ADP [cytosol] + H+ [cytosol] + Phosphatidylglycerophosphate (dihexadecanoyl, n-C16:0) [periplasm] + Phosphate [cytosol]
   Genes: ECK0905

226. phosphatidylglycerophosphate transport via ABC system (n-C16:1, periplasm)
   ATP [cytosol] + H2O [cytosol] + Phosphatidylglycerophosphate (dihexadec-9-enoyl, n-C16:1) [cytosol] -> ADP [cytosol] + H+ [cytosol] + Phosphatidylglycerophosphate (dihexadec-9-enoyl, n-C16:1) [periplasm] + Phosphate [cytosol]
   Genes: ECK0905

227. phosphatidylglycerophosphate transport via ABC system (n-C18:0, periplasm)
   ATP [cytosol] + H2O [cytosol] + Phosphatidylglycerophosphate (dioctadecanoyl, n-C18:0) [cytosol] -> ADP [cytosol] + H+ [cytosol] + Phosphatidylglycerophosphate (dioctadecanoyl, n-C18:0) [periplasm] + Phosphate [cytosol]
   Genes: ECK0905

228. phosphatidylglycerophosphate transport via ABC system (n-C18:1, periplasm)
   ATP [cytosol] + H2O [cytosol] + Phosphatidylglycerophosphate (dioctadec-11-enoyl, n-C18:1) [cytosol] -> ADP [cytosol] + H+ [cytosol] + Phosphatidylglycerophosphate (dioctadec-11-enoyl, n-C18:1) [periplasm] + Phosphate [cytosol]
   Genes: ECK0905

229. protoheme transport via ABC system (periplasm)
   ATP [cytosol] + H2O [cytosol] + Protoheme [cytosol] -> ADP [cytosol] + H+ [cytosol] + Protoheme [periplasm] + Phosphate [cytosol]
   Genes: ECK2191 and ECK2192 and ECK2193

230. L-phenylalanine reversible transport via proton symport (periplasm)
   H+ [periplasm] + L-Phenylalanine [periplasm] <-> H+ [cytosol] + L-Phenylalanine [cytosol]
   Genes: (ECK0568) or (ECK0111)

231. Pantothenate sodium symporter (periplasm)
   Sodium [periplasm] + (R)-Pantothenate [periplasm] -> Sodium [cytosol] + (R)-Pantothenate [cytosol]
   Genes: ECK3245

232. propanal transport via channel (periplasm)
   Propanal [cytosol] <-> Propanal [periplasm]
   Genes: NONE

233. Na+/Propionate symporter (periplasm)
   Sodium [periplasm] + Propionate (n-C3:0) [periplasm] -> Sodium [cytosol] + Propionate (n-C3:0) [cytosol]
   Genes: ECK1006

234. 3-phenylpropionate transport via proton symport, reversible (periplasm)
   H+ [periplasm] + Phenylpropanoate [periplasm] <-> H+ [cytosol] + Phenylpropanoate [cytosol]
   Genes: ECK2533

235. L-proline transport via ABC system (periplasm)
   ATP [cytosol] + H2O [cytosol] + L-Proline [periplasm] -> ADP [cytosol] + H+ [cytosol] + Phosphate [cytosol] + L-Proline [cytosol]
   Genes: ECK2671 and ECK2672 and ECK2673

236. L-proline reversible transport via proton symport (periplasm)
   H+ [periplasm] + L-Proline [periplasm] <-> H+ [cytosol] + L-Proline [cytosol]
   Genes: ECK4104

237. L-Prolinylglycine (Pro-Gly) transport via ABC system (periplasm)
   ATP [cytosol] + H2O [cytosol] + L-Prolinylglycine [periplasm] -> ADP [cytosol] + H+ [cytosol] + Phosphate [cytosol] + L-Prolinylglycine [cytosol]
   Genes: ECK3527 and ECK3528 and ECK3529 and ECK3530 and ECK3531

238. Na+/Proline-L symporter (periplasm)
   Sodium [periplasm] + L-Proline [periplasm] -> Sodium [cytosol] + L-Proline [cytosol]
   Genes: ECK1006

239. psicoselysine transport via proton symport (periplasm)
   H+ [periplasm] + psicoselysine [periplasm] -> H+ [cytosol] + psicoselysine [cytosol]
   Genes: ECK3358

240. putrescine transport via ABC system (periplasm)
   ATP [cytosol] + H2O [cytosol] + Putrescine [periplasm] -> ADP [cytosol] + H+ [cytosol] + Phosphate [cytosol] + Putrescine [cytosol]
   Genes: (ECK0845 and ECK0846 and ECK0847 and ECK0848) or (ECK1109 and ECK1110 and ECK1111 and ECK1112) or (ECK1434 and ECK1435 and ECK1436 and ECK1437)

241. putrescine/ornithine antiporter (periplasm)
   Ornithine [cytosol] + Putrescine [periplasm] <-> Ornithine [periplasm] + Putrescine [cytosol]
   Genes: ECK0680

242. arginine/ornithine antiporter (periplasm)
   L-Arginine [periplasm] + Ornithine [cytosol] <-> L-Arginine [cytosol] + Ornithine [periplasm]
   Genes: ECK1600

243. Arginine/agmatine antiport (periplasm)
   Agmatine [cytosol] + L-Arginine [periplasm] <-> Agmatine [periplasm] + L-Arginine [cytosol]
   Genes: ECK4108

244. L-arginine transport out via proton antiport (cytoplasm to periplasm)
   L-Arginine [cytosol] + H+ [periplasm] -> L-Arginine [periplasm] + H+ [cytosol]
   Genes: ECK2919

245. L-arginine transport via ABC system (periplasm)
   L-Arginine [periplasm] + ATP [cytosol] + H2O [cytosol] -> ADP [cytosol] + L-Arginine [cytosol] + H+ [cytosol] + Phosphate [cytosol]
   Genes: (ECK2300 and ECK2301 and ECK2302 and ECK2304) or (ECK0851 and ECK0852 and ECK0853 and ECK0854 and ECK0855)

246. ornithine transport via ABC system (periplasm)
   ATP [cytosol] + H2O [cytosol] + Ornithine [periplasm] -> ADP [cytosol] + H+ [cytosol] + Ornithine [cytosol] + Phosphate [cytosol]
   Genes: ECK2300 and ECK2301 and ECK2302 and ECK2304

247. putrescine transport in via proton symport
   H+ [periplasm] + Putrescine [periplasm] -> H+ [cytosol] + Putrescine [cytosol]
   Genes: (ECK1291) or (ECK0680)

248. D-ribose transport via ABC system (periplasm)
   ATP [cytosol] + H2O [cytosol] + D-Ribose [periplasm] -> ADP [cytosol] + H+ [cytosol] + Phosphate [cytosol] + D-Ribose [cytosol]
   Genes: (ECK4223 and ECK4224 and ECK4225 and ECK4226) or (ECK3742 and ECK3743 and ECK3744 and ECK3745) or (ECK4079 and ECK4080 and ECK4081)

249. L-rhamnose transport via proton symport (periplasm)
   H+ [periplasm] + L-Rhamnose [periplasm] -> H+ [cytosol] + L-Rhamnose [cytosol]
   Genes: ECK3900

250. D-sorbitol transport via PEP:Pyr PTS (periplasm)
   Phosphoenolpyruvate [cytosol] + D-Sorbitol [periplasm] -> Pyruvate [cytosol] + D-Sorbitol 6-phosphate [cytosol]
   Genes: ECK2410 and ECK2411 and ECK2697 and ECK2698 and ECK2699

251. L-serine reversible transport via proton symport (periplasm)
   H+ [periplasm] + L-Serine [periplasm] <-> H+ [cytosol] + L-Serine [cytosol]
   Genes: (ECK2791) or (ECK3105)

252. L-serine via sodium symport (periplasm)
   Sodium [periplasm] + L-Serine [periplasm] -> Sodium [cytosol] + L-Serine [cytosol]
   Genes: ECK3080

253. shikimate transport in via proton symport (periplasm)
   H+ [periplasm] + Shikimate [periplasm] -> H+ [cytosol] + Shikimate [cytosol]
   Genes: ECK1976

254. spermidine transport via ABC system (periplasm)
   ATP [cytosol] + H2O [cytosol] + Spermidine [periplasm] -> ADP [cytosol] + H+ [cytosol] + Phosphate [cytosol] + Spermidine [cytosol]
   Genes: (ECK1434 and ECK1435 and ECK1436 and ECK1437) or (ECK1109 and ECK1110 and ECK1111 and ECK1112)

255. sucrose transport via PEP:Pyr  (periplasm)
   Phosphoenolpyruvate [cytosol] + Sucrose [periplasm] -> Pyruvate [cytosol] + Sucrose 6-phosphate [cytosol]
   Genes: ECK2410 and ECK2411 and ECK2412 and ECK2424

256. sulfoacetate transport via ABC system (periplasm)
   ATP [cytosol] + H2O [cytosol] + sulfoacetate [periplasm] -> ADP [cytosol] + H+ [cytosol] + Phosphate [cytosol] + sulfoacetate [cytosol]
   Genes: ECK0924 and ECK0925 and ECK0927

257. taurine transport via ABC system (periplasm)
   ATP [cytosol] + H2O [cytosol] + Taurine [periplasm] -> ADP [cytosol] + H+ [cytosol] + Phosphate [cytosol] + Taurine [cytosol]
   Genes: ECK0362 and ECK0363 and ECK0364

258. thiol:disulfide reductase (DsbC)
   protein disulfide isomerase II (oxidized) [periplasm] + fused thiol:disulfide interchange protein (reduced) [cytosol] -> protein disulfide isomerase II (reduced) [periplasm] + fused thiol:disulfide interchange protein (oxidized) [cytosol]
   Genes: ECK2888 and ECK4130

259. thiol:disulfide reductase (DsbG)
   fused thiol:disulfide interchange protein (reduced) [cytosol] + periplasmic disulfide isomerase/thiol-disulphide oxidase (oxidized) [periplasm] -> fused thiol:disulfide interchange protein (oxidized) [cytosol] + periplasmic disulfide isomerase/thiol-disulphide oxidase (reduced) [periplasm]
   Genes: ECK0598 and ECK4130

260. thiamine transport via ABC system (periplasm)
   ATP [cytosol] + H2O [cytosol] + Thiamin [periplasm] -> ADP [cytosol] + H+ [cytosol] + Phosphate [cytosol] + Thiamin [cytosol]
   Genes: ECK0067 and ECK0068 and ECK0069

261. thymidine transport in via proton symport (periplasm)
   H+ [periplasm] + Thymidine [periplasm] -> H+ [cytosol] + Thymidine [cytosol]
   Genes: (ECK2388) or (ECK2959)

262. thymidine transport in via proton symport, reversible (periplasm)
   H+ [periplasm] + Thymidine [periplasm] <-> H+ [cytosol] + Thymidine [cytosol]
   Genes: ECK2400

263. thymine transport out via proton antiport (periplasm)
   H+ [periplasm] + Thymine [cytosol] -> H+ [cytosol] + Thymine [periplasm]
   Genes: NONE

264. trehalose transport via PEP:Pyr PTS (periplasm)
   Phosphoenolpyruvate [cytosol] + Trehalose [periplasm] -> Pyruvate [cytosol] + alpha,alpha'-Trehalose 6-phosphate [cytosol]
   Genes: ECK2410 and ECK2411 and ECK2412 and ECK4235

265. L-tryptophan reversible transport via proton symport (periplasm)
   H+ [periplasm] + L-Tryptophan [periplasm] <-> H+ [cytosol] + L-Tryptophan [cytosol]
   Genes: (ECK0111) or (ECK3149) or (ECK3702)

266. L-tyrosine reversible transport via proton symport (periplasm)
   H+ [periplasm] + L-Tyrosine [periplasm] <-> H+ [cytosol] + L-Tyrosine [cytosol]
   Genes: (ECK1906) or (ECK0111) or (ECK0568)

267. uracil transport in via proton symport (periplasm)
   H+ [periplasm] + Uracil [periplasm] -> H+ [cytosol] + Uracil [cytosol]
   Genes: ECK2493

268. uracil transport in via proton symport, reversible (periplasm)
   H+ [periplasm] + Uracil [periplasm] <-> H+ [cytosol] + Uracil [cytosol]
   Genes: ECK0997

269. Urea transport via facilitate diffusion (periplasm)
   Urea [periplasm] <-> Urea [cytosol]
   Genes: ECK3919

270. uridine transport in via proton symport (periplasm)
   H+ [periplasm] + Uridine [periplasm] -> H+ [cytosol] + Uridine [cytosol]
   Genes: (ECK2388) or (ECK2959)

271. uridine transport in via proton symport, reversible (periplasm)
   H+ [periplasm] + Uridine [periplasm] <-> H+ [cytosol] + Uridine [cytosol]
   Genes: ECK2400

272. L-valine transport via ABC system (periplasm)
   ATP [cytosol] + H2O [cytosol] + L-Valine [periplasm] -> ADP [cytosol] + H+ [cytosol] + Phosphate [cytosol] + L-Valine [cytosol]
   Genes: ECK3438 and ECK3439 and ECK3440 and ECK3441 and ECK3444

273. L-valine reversible transport via proton symport (periplasm)
   H+ [periplasm] + L-Valine [periplasm] <-> H+ [cytosol] + L-Valine [cytosol]
   Genes: ECK0395

274. xanthine transport in via proton symport (periplasm)
   H+ [periplasm] + Xanthine [periplasm] -> H+ [cytosol] + Xanthine [cytosol]
   Genes: ECK3644

275. xanthine reversible transport (periplasm)
   Xanthine [periplasm] <-> Xanthine [cytosol]
   Genes: NONE

276. Xanthosine transport via proton symport (periplasm)
   H+ [periplasm] + Xanthosine [periplasm] <-> H+ [cytosol] + Xanthosine [cytosol]
   Genes: ECK2400

277. D-xylose transport via ABC system (periplasm)
   ATP [cytosol] + H2O [cytosol] + D-Xylose [periplasm] -> ADP [cytosol] + H+ [cytosol] + Phosphate [cytosol] + D-Xylose [cytosol]
   Genes: ECK3555 and ECK3556 and ECK3557

278. D-xylose transport in via proton symport (periplasm)
   H+ [periplasm] + D-Xylose [periplasm] -> H+ [cytosol] + D-Xylose [cytosol]
   Genes: ECK4023

279. L-xylulose transport in via proton symport (periplasm)
   H+ [periplasm] + L-Xylulose [periplasm] -> H+ [cytosol] + L-Xylulose [cytosol]
   Genes: ECK3566 and ECK3567 and ECK3568

280. L-arabinose transport via ABC system (periplasm)
   L-Arabinose [periplasm] + ATP [cytosol] + H2O [cytosol] -> ADP [cytosol] + L-Arabinose [cytosol] + H+ [cytosol] + Phosphate [cytosol]
   Genes: ECK1897 and ECK1898 and ECK1899

281. L-arabinose transport via proton symport (periplasm)
   L-Arabinose [periplasm] + H+ [periplasm] <-> L-Arabinose [cytosol] + H+ [cytosol]
   Genes: ECK2839

282. L-arabinose transport via proton antiport (periplasm)
   L-Arabinose [cytosol] + H+ [periplasm] -> L-Arabinose [periplasm] + H+ [cytosol]
   Genes: ECK1521

283. Lysine/Cadaverine antiporter (periplasm)
   1,5-Diaminopentane [cytosol] + H+ [periplasm] + L-Lysine [periplasm] -> 1,5-Diaminopentane [periplasm] + H+ [cytosol] + L-Lysine [cytosol]
   Genes: ECK4126

284. L-lysine transport out via proton antiport (cytoplasm to periplasm)
   H+ [periplasm] + L-Lysine [cytosol] -> H+ [cytosol] + L-Lysine [periplasm]
   Genes: ECK2919

285. L-lysine transport via ABC system (periplasm)
   ATP [cytosol] + H2O [cytosol] + L-Lysine [periplasm] -> ADP [cytosol] + H+ [cytosol] + L-Lysine [cytosol] + Phosphate [cytosol]
   Genes: ECK2300 and ECK2301 and ECK2302 and ECK2304

286. L-lysine transport in via proton symport (periplasm)
   H+ [periplasm] + L-Lysine [periplasm] -> H+ [cytosol] + L-Lysine [cytosol]
   Genes: ECK2149

287. D-carnitine transport via ABC system (periplasm)
   ATP [cytosol] + D-Carnitine [periplasm] + H2O [cytosol] -> ADP [cytosol] + D-Carnitine [cytosol] + H+ [cytosol] + Phosphate [cytosol]
   Genes: ECK2671 and ECK2672 and ECK2673

288. D-carnitine outward transport (H+ antiport)
   D-Carnitine [periplasm] + H+ [periplasm] <-> D-Carnitine [cytosol] + H+ [cytosol]
   Genes: ECK4104

289. L-carnitine/D-carnitine antiporter (periplasm)
   D-Carnitine [cytosol] + L-Carnitine [periplasm] -> D-Carnitine [periplasm] + L-Carnitine [cytosol]
   Genes: ECK0041

290. L-cysteine export via ABC system (cytoplasm to periplasm)
   ATP [cytosol] + L-Cysteine [cytosol] + H2O [cytosol] -> ADP [cytosol] + L-Cysteine [periplasm] + H+ [cytosol] + Phosphate [cytosol]
   Genes: ECK0877 and ECK0878

291. L-cysteine uptake via ABC system (periplasm)
   ATP [cytosol] + L-Cysteine [periplasm] + H2O [cytosol] -> ADP [cytosol] + L-Cysteine [cytosol] + H+ [cytosol] + Phosphate [cytosol]
   Genes: NONE

292. L-cysteine export via facilitated transport
   L-Cysteine [cytosol] -> L-Cysteine [periplasm]
   Genes: (ECK2576) or (ECK1526)

293. formate transport via proton symport (uptake only, periplasm)
   Formate [periplasm] + H+ [periplasm] -> Formate [cytosol] + H+ [cytosol]
   Genes: (ECK0895) or (ECK2488)

294. formate transport via diffusion (cytoplasm to periplasm)
   Formate [cytosol] -> Formate [periplasm]
   Genes: (ECK0895) or (ECK2488)

295. glutathione export via ABC system (cytoplasm to periplasm)
   ATP [cytosol] + Reduced glutathione [cytosol] + H2O [cytosol] -> ADP [cytosol] + Reduced glutathione [periplasm] + H+ [cytosol] + Phosphate [cytosol]
   Genes: ECK0877 and ECK0878

296. Reduced glutathione via ABC system (periplasm)
   ATP [cytosol] + Reduced glutathione [periplasm] + H2O [cytosol] -> ADP [cytosol] + Reduced glutathione [cytosol] + H+ [cytosol] + Phosphate [cytosol]
   Genes: ECK0819 and ECK0820 and ECK0821 and ECK0822

297. Indole transport via proton symport, irreversible (periplasm)
   H+ [cytosol] + Indole [cytosol] -> H+ [periplasm] + Indole [periplasm]
   Genes: ECK3252 and ECK3253

298. Indole transport via proton symport, reversible (periplasm)
   H+ [periplasm] + Indole [periplasm] <-> H+ [cytosol] + Indole [cytosol]
   Genes: ECK3149

299. Lactose transport via proton aniport (periplasm)
   H+ [periplasm] + Lactose [cytosol] -> H+ [cytosol] + Lactose [periplasm]
   Genes: (ECK2163) or (ECK0072) or (ECK1521)

300. Lactose transport via proton symport (periplasm)
   H+ [periplasm] + Lactose [periplasm] <-> H+ [cytosol] + Lactose [cytosol]
   Genes: ECK0340

301. melibiose transport in via symport (periplasm)
   H+ [periplasm] + Melibiose [periplasm] -> H+ [cytosol] + Melibiose [cytosol]
   Genes: ECK4113

302. melibiose transport in via antiport (periplasm)
   H+ [periplasm] + Melibiose [cytosol] -> H+ [cytosol] + Melibiose [periplasm]
   Genes: ECK1521

303. L-threonine transport via ABC system (periplasm)
   ATP [cytosol] + H2O [cytosol] + L-Threonine [periplasm] -> ADP [cytosol] + H+ [cytosol] + Phosphate [cytosol] + L-Threonine [cytosol]
   Genes: ECK3438 and ECK3439 and ECK3440 and ECK3441 and ECK3444

304. L-threonine efflux transport via proton antiport (periplasm)
   H+ [periplasm] + L-Threonine [cytosol] -> H+ [cytosol] + L-Threonine [periplasm]
   Genes: (ECK0802) or (ECK3817)

305. L-threonine reversible transport via proton symport (periplasm)
   H+ [periplasm] + L-Threonine [periplasm] <-> H+ [cytosol] + L-Threonine [cytosol]
   Genes: ECK3105

306. L-threonine  via sodium symport (periplasm)
   Sodium [periplasm] + L-Threonine [periplasm] -> Sodium [cytosol] + L-Threonine [cytosol]
   Genes: ECK3080

Subsystem: Transport, Inner Membrane